A KEGG organism pathway
Organism: Nicrophorus vespilloides (burying beetle) (Eukaryotes > Animals > Insects > Coleoptera) (part 9 of 9)
Projected from a reference pathway through KEGG orthologs, so not all of it need apply to this organism.

[Further reactions]
* Protein N6-methyl-L-lysine <=> Protein N6,N6-dimethyl-L-lysine. S-Adenosyl-L-methionine + Protein N6-methyl-L-lysine <=> S-Adenosyl-L-homocysteine + Protein N6,N6-dimethyl-L-lysine (R04866, EC 2.1.1.354, 2.1.1.355, 2.1.1.356, 2.1.1.357, 2.1.1.359, 2.1.1.360, 2.1.1.362, 2.1.1.60). Catalysed by [histone H3]-lysine4 N-trimethyltransferase ASH1L: ash1; [histone H3]-lysine4 N-trimethyltransferase MLL3: 108559353; [histone H3]-lysine4 N-trimethyltransferase MLL5: 108566513; [histone H3]-lysine9 N-trimethyltransferase SUV39H: 108558904; [histone H3]-lysine9 N-trimethyltransferase EHMT: G9a; [histone H3]-lysine4 N-trimethyltransferase SETD1: Set1; [histone H3]-lysine36 N-trimethyltransferase: Set2; [histone H3]-lysine4/36 N-trimethyltransferase SMYD: Smyd3; [histone H3]-lysine79 N-trimethyltransferase: 108567082; [histone H4]-N-methyl-L-lysine20 N-methyltransferase: Hmt4-20 (108569827); [histone H3]-lysine27 N-trimethyltransferase EZH2: E(z); [histone H3]-lysine36 N-dimethyltransferase SETMAR: 108562428; calmodulin-lysine N-methyltransferase: 108557429.
* Protein N6,N6-dimethyl-L-lysine <=> Protein N6,N6,N6-trimethyl-L-lysine. S-Adenosyl-L-methionine + Protein N6,N6-dimethyl-L-lysine <=> S-Adenosyl-L-homocysteine + Protein N6,N6,N6-trimethyl-L-lysine (R04867, EC 2.1.1.354, 2.1.1.355, 2.1.1.356, 2.1.1.359, 2.1.1.360, 2.1.1.366, 2.1.1.60). Catalysed by [histone H3]-lysine4 N-trimethyltransferase ASH1L: ash1; [histone H3]-lysine4 N-trimethyltransferase MLL3: 108559353; [histone H3]-lysine4 N-trimethyltransferase MLL5: 108566513; [histone H3]-lysine9 N-trimethyltransferase SUV39H: 108558904; [histone H3]-lysine9 N-trimethyltransferase EHMT: G9a; [histone H3]-N6,N6-dimethyl-lysine9 N-methyltransferase: egg (108566549); [histone H3]-lysine4 N-trimethyltransferase SETD1: Set1; [histone H3]-lysine36 N-trimethyltransferase: Set2; [histone H3]-lysine4/36 N-trimethyltransferase SMYD: Smyd3; [histone H3]-lysine79 N-trimethyltransferase: 108567082; [histone H3]-lysine27 N-trimethyltransferase EZH2: E(z); calmodulin-lysine N-methyltransferase: 108557429.
* Glutaminyl-tRNA <=> L-Glutamyl-tRNA(Gln). Glutaminyl-tRNA + L-Glutamate + Orthophosphate + ADP <=> L-Glutamyl-tRNA(Gln) + L-Glutamine + ATP + H2O (R03905, EC 6.3.5.7). Catalysed by aspartyl-tRNA(Asn)/glutamyl-tRNA(Gln) amidotransferase subunit A: GatA (108568256); aspartyl-tRNA(Asn)/glutamyl-tRNA(Gln) amidotransferase subunit B: GatB (108564087); aspartyl-tRNA(Asn)/glutamyl-tRNA(Gln) amidotransferase subunit C: GatC (108562334).
* 3-Hydroxyisovaleryl-CoA <=> 3-Methylcrotonyl-CoA. 3-Hydroxyisovaleryl-CoA <=> 3-Methylcrotonyl-CoA + H2O (R04137, EC 4.2.1.17). Catalysed by enoyl-CoA hydratase: Echs1; enoyl-CoA hydratase / long-chain 3-hydroxyacyl-CoA dehydrogenase: Mtpalpha.
* 2-Acyl-1-alkyl-sn-glycero-3-phosphate <=> 1-Alkyl-2-acylglycerol. 2-Acyl-1-alkyl-sn-glycero-3-phosphate + H2O <=> 1-Alkyl-2-acylglycerol + Orthophosphate (R04162, EC 3.1.3.4). Catalysed by phospholipid phosphatase: 108557952, 108562872, 108565551.
* Globoside <=> alpha-D-Galactosyl-(1->4)-beta-D-galactosyl-(1->4)-beta-D-glucosyl-(1<->1)-ceramide. alpha-D-Galactosyl-(1->4)-beta-D-galactosyl-(1->4)-beta-D-glucosyl-(1<->1)-ceramide + N-Acetyl-D-galactosamine <=> Globoside + H2O (R04184, EC 3.2.1.52). Catalysed by hexosaminidase: 108559040, Hexo1, Hexo2.
* (2S,3S)-3-Hydroxy-2-methylbutanoyl-CoA <=> 2-Methylacetoacetyl-CoA. (2S,3S)-3-Hydroxy-2-methylbutanoyl-CoA + NAD+ <=> 2-Methylacetoacetyl-CoA + NADH + H+ (R04203, EC 1.1.1.178, 1.1.1.35). Catalysed by 3-hydroxyacyl-CoA dehydrogenase: 108563366; 3-hydroxyacyl-CoA dehydrogenase / 3-hydroxy-2-methylbutyryl-CoA dehydrogenase: scu (108566047).
* (2S,3S)-3-Hydroxy-2-methylbutanoyl-CoA <=> 2-Methylbut-2-enoyl-CoA. (2S,3S)-3-Hydroxy-2-methylbutanoyl-CoA <=> 2-Methylbut-2-enoyl-CoA + H2O (R04204, EC 4.2.1.17). Catalysed by enoyl-CoA hydratase: Echs1; enoyl-CoA hydratase / long-chain 3-hydroxyacyl-CoA dehydrogenase: Mtpalpha.
* 2-Methylbut-2-enoyl-CoA <=> (S)-2-Methylbutanoyl-CoA. (S)-2-Methylbutanoyl-CoA + Acceptor <=> 2-Methylbut-2-enoyl-CoA + Reduced acceptor (R03172, EC 1.3.8.1, 1.3.8.5, 1.3.8.7). Catalysed by butyryl-CoA dehydrogenase: Arc42; acyl-CoA dehydrogenase: 108561483, Mcad; short-chain 2-methylacyl-CoA dehydrogenase: 108567387, 108567469.
* 2-Aminoethylphosphonate <=> CMP-2-aminoethylphosphonate. CTP + 2-Aminoethylphosphonate <=> Diphosphate + CMP-2-aminoethylphosphonate (R04247, EC 2.7.7.14). Catalysed by ethanolamine-phosphate cytidylyltransferase: 108567542.
* CMP-2-aminoethylphosphonate <=> Diacylglyceryl-2-aminoethylphosphonate. CMP-2-aminoethylphosphonate + 1,2-Diacyl-sn-glycerol <=> CMP + Diacylglyceryl-2-aminoethylphosphonate (R04920, EC 2.7.8.1). Catalysed by ethanolaminephosphotransferase: 108558238; choline/ethanolamine phosphotransferase: bbc.
* O-1-Alk-1-enyl-2-acyl-sn-glycero-3-phosphoethanolamine <=> 1-Alkyl-2-acylglycerophosphoethanolamine. 1-Alkyl-2-acylglycerophosphoethanolamine + 2 Ferrocytochrome b5 + Oxygen + 2 H+ <=> O-1-Alk-1-enyl-2-acyl-sn-glycero-3-phosphoethanolamine + 2 Ferricytochrome b5 + 2 H2O (R04571, EC 1.14.19.77). Catalysed by plasmanylethanolamine desaturase: Kua (108568000).
* O-1-Alk-1-enyl-2-acyl-sn-glycero-3-phosphoethanolamine <=> 1-Alkenyl-2-acylglycerol. O-1-Alk-1-enyl-2-acyl-sn-glycero-3-phosphoethanolamine + CMP <=> 1-Alkenyl-2-acylglycerol + CDP-ethanolamine (R07384, EC 2.7.8.1). Catalysed by ethanolaminephosphotransferase: 108558238; choline/ethanolamine phosphotransferase: bbc.
* O-1-Alk-1-enyl-2-acyl-sn-glycero-3-phosphoethanolamine <=> 2-Acyl-1-(1-alkenyl)-sn-glycero-3-phosphate. O-1-Alk-1-enyl-2-acyl-sn-glycero-3-phosphoethanolamine + H2O <=> 2-Acyl-1-(1-alkenyl)-sn-glycero-3-phosphate + Ethanolamine (R07385, EC 3.1.4.4). Catalysed by phospholipase D1/2: 108565175; phospholipase D3/4: Pld3.
* Phosphatidylinositol-3,4,5-trisphosphate <=> 1-Phosphatidyl-D-myo-inositol 4,5-bisphosphate. Phosphatidylinositol-3,4,5-trisphosphate + H2O <=> 1-Phosphatidyl-D-myo-inositol 4,5-bisphosphate + Orthophosphate (R04513, EC 3.1.3.67). Catalysed by phosphatidylinositol-3,4,5-trisphosphate 3-phosphatase and dual-specificity protein phosphatase PTEN: Pten.
* Phosphatidylinositol-3,4,5-trisphosphate <=> 1-Phosphatidyl-D-myo-inositol 4,5-bisphosphate. ATP + 1-Phosphatidyl-D-myo-inositol 4,5-bisphosphate <=> ADP + Phosphatidylinositol-3,4,5-trisphosphate (R04545, EC 2.7.1.153). Catalysed by phosphatidylinositol-4,5-bisphosphate 3-kinase catalytic subunit alpha/beta/delta: Pi3K92E (108565087).
* N-Acetyl-D-galactosaminyl-(N-acetylneuraminyl)-D-galactosyl-D-glucosylceramide <=> GM3. N-Acetyl-D-galactosaminyl-(N-acetylneuraminyl)-D-galactosyl-D-glucosylceramide + H2O <=> GM3 + N-Acetyl-D-galactosamine (R04586, EC 3.2.1.52). Catalysed by hexosaminidase: 108559040, Hexo1, Hexo2.
* 5-Hydroxyindoleacetaldehyde <=> 5-Hydroxyindoleacetate. 5-Hydroxyindoleacetaldehyde + NAD+ + H2O <=> 5-Hydroxyindoleacetate + H+ + NADH (R04903, EC 1.2.1.3). Catalysed by aldehyde dehydrogenase (NAD+): 108566612, 108566979, 108569720; aldehyde dehydrogenase family 7 member A1: Aldh7A1.
* 5-Hydroxykynurenamine <=> 5-Hydroxykynurenine. 5-Hydroxykynurenamine + CO2 <=> 5-Hydroxykynurenine (R04909, EC 4.1.1.28). Catalysed by aromatic-L-amino-acid/L-tryptophan decarboxylase: 108562887, 108562888, 108562894.
* Se-Methyl-L-selenocysteine <=> Methaneselenol. Se-Methyl-L-selenocysteine + H2O <=> Pyruvate + Ammonia + Methaneselenol (R09366, EC 4.4.1.1, 4.4.1.13). Catalysed by kynurenine---oxoglutarate transaminase / cysteine-S-conjugate beta-lyase / glutamine---phenylpyruvate transaminase: 108565563; cystathionine gamma-lyase: 108563921, 108563924.
* L-Selenocystathionine <=> Selenohomocysteine. L-Selenocystathionine + H2O <=> Selenohomocysteine + Ammonia + Pyruvate (R04941, EC 4.4.1.13). Catalysed by kynurenine---oxoglutarate transaminase / cysteine-S-conjugate beta-lyase / glutamine---phenylpyruvate transaminase: 108565563.
* L-Selenomethionine <=> Methaneselenol. L-Selenomethionine + H2O <=> Methaneselenol + Ammonia + 2-Oxobutanoate (R04770, EC 4.4.1.1). Catalysed by cystathionine gamma-lyase: 108563921, 108563924.
* L-Selenomethionine <=> Selenomethionyl-tRNA(Met). ATP + L-Selenomethionine + tRNA(Met) <=> AMP + Diphosphate + Selenomethionyl-tRNA(Met) (R04773, EC 6.1.1.10). Catalysed by methionyl-tRNA synthetase: MetRS (108556988), MetRS-m (108562111).
* D-Urobilinogen <=> Bilirubin beta-diglucuronide. Bilirubin beta-diglucuronide + 2 H2O + 3 Reduced acceptor <=> D-Urobilinogen + 2 D-Glucuronate + 3 Acceptor (R04979, EC 3.2.1.31). Catalysed by beta-glucuronidase: 108560193, 108560195.
* GA2 <=> Lactosylceramide. GA2 + H2O <=> Lactosylceramide + N-Acetyl-D-galactosamine (R03492, EC 3.2.1.52). Catalysed by hexosaminidase: 108559040, Hexo1, Hexo2.
* trans-3-Chloroacrylic acid <=> trans-3-Chloroallyl aldehyde. trans-3-Chloroallyl aldehyde + H2O <=> trans-3-Chloroacrylic acid + 2 H+ (R05237, EC 1.2.1.3). Catalysed by aldehyde dehydrogenase (NAD+): 108566612, 108566979, 108569720.
* trans-3-Chloroallyl aldehyde <=> trans-3-Chloro-2-propene-1-ol. trans-3-Chloro-2-propene-1-ol + NAD+ <=> trans-3-Chloroallyl aldehyde + NADH + H+ (R05233, EC 1.1.1.1). Catalysed by S-(hydroxymethyl)glutathione dehydrogenase / alcohol dehydrogenase: Fdh.
* cis-3-Chloroacrylic acid <=> cis-3-Chloroallyl aldehyde. cis-3-Chloroallyl aldehyde + H2O <=> cis-3-Chloroacrylic acid + 2 H+ (R05238, EC 1.2.1.3). Catalysed by aldehyde dehydrogenase (NAD+): 108566612, 108566979, 108569720.
* cis-3-Chloroallyl aldehyde <=> cis-3-Chloro-2-propene-1-ol. cis-3-Chloro-2-propene-1-ol + NAD+ <=> cis-3-Chloroallyl aldehyde + NADH + H+ (R05234, EC 1.1.1.1). Catalysed by S-(hydroxymethyl)glutathione dehydrogenase / alcohol dehydrogenase: Fdh.
* Chloroacetic acid <=> Chloroacetaldehyde. Chloroacetaldehyde + NAD+ + H2O <=> Chloroacetic acid + NADH + H+ (R05286, EC 1.2.1.3). Catalysed by aldehyde dehydrogenase (NAD+): 108566612, 108566979, 108569720.
* Reduced riboflavin <=> Riboflavin. Reduced riboflavin + NADP+ <=> Riboflavin + NADPH + H+ (R05707, EC 1.5.1.30). Catalysed by biliverdin reductase / flavin reductase: 108556546.
* 1-Phosphatidyl-1D-myo-inositol 3,5-bisphosphate <=> 1-Phosphatidyl-1D-myo-inositol 3-phosphate. ATP + 1-Phosphatidyl-1D-myo-inositol 3-phosphate <=> ADP + 1-Phosphatidyl-1D-myo-inositol 3,5-bisphosphate (R05802, EC 2.7.1.150). Catalysed by 1-phosphatidylinositol-3-phosphate 5-kinase: 108562777.
* Forssman antigen <=> Globoside. H2O + Forssman antigen <=> N-Acetyl-D-galactosamine + Globoside (R05966, EC 3.2.1.49). Catalysed by alpha-N-acetylgalactosaminidase: 108564677.
* Globo-H <=> Galactosylgloboside. GDP-L-fucose + Galactosylgloboside <=> GDP + Globo-H (R05968, EC 2.4.1.69). Catalysed by galactoside 2-L-fucosyltransferase 1/2: 108559505.
* L-Allothreonine <=> Glycine. L-Allothreonine <=> Glycine + Acetaldehyde (R06171, EC 4.1.2.48). Catalysed by threonine aldolase: 108556705.
* Gal-TypeIIA glycolipid <=> Type IIIH glycolipid. GDP-L-fucose + Gal-TypeIIA glycolipid <=> GDP + Type IIIH glycolipid (R06031, EC 2.4.1.69). Catalysed by galactoside 2-L-fucosyltransferase 1/2: 108559505.
* 15(S)-HPETE <=> (15S)-15-Hydroxy-5,8,11-cis-13-trans-eicosatetraenoate. 2 Glutathione + 15(S)-HPETE <=> Glutathione disulfide + (15S)-15-Hydroxy-5,8,11-cis-13-trans-eicosatetraenoate + H2O (R07035, EC 1.11.1.12). Catalysed by phospholipid-hydroperoxide glutathione peroxidase: 108566482.
* 1-(1-Alkenyl)-sn-glycero-3-phosphoethanolamine <=> O-1-Alk-1-enyl-2-acyl-sn-glycero-3-phosphoethanolamine. O-1-Alk-1-enyl-2-acyl-sn-glycero-3-phosphoethanolamine + H2O <=> 1-(1-Alkenyl)-sn-glycero-3-phosphoethanolamine + Carboxylate (R07379, EC 3.1.1.4). Catalysed by secretory phospholipase A2: 108564862, sPLA2A, 108568467, 108568805, 108568959; phospholipase B1, membrane-associated: 108560373; calcium-independent phospholipase A2: iPLA2-VIA.
* 9-cis-Retinol <=> 9-cis-Retinal. 9-cis-Retinol + NADP+ <=> 9-cis-Retinal + NADPH + H+ (R08383, EC 1.1.1.-). Catalysed by dehydrogenase/reductase SDR family member 4: Dhrs4; retinol dehydrogenase 12: 108556542, 108557673, 108563419.
* N-Acetyl-D-galactosamine <=> N-Acetyl-alpha-D-galactosamine 1-phosphate. N-Acetyl-D-galactosamine + ATP <=> N-Acetyl-alpha-D-galactosamine 1-phosphate + ADP (R08967, EC 2.7.1.157). Catalysed by N-acetylgalactosamine kinase: 108565645.
* FADH2 <=> FAD. FAD + NADPH + H+ <=> FADH2 + NADP+ (R09520, EC 1.5.1.30). Catalysed by biliverdin reductase / flavin reductase: 108556546.
* Phosphatidylinositol-3,4,5-trisphosphate <=> 1-Phosphatidyl-1D-myo-inositol 3,4-bisphosphate. Phosphatidylinositol-3,4,5-trisphosphate + H2O <=> 1-Phosphatidyl-1D-myo-inositol 3,4-bisphosphate + Orthophosphate (R09827, EC 3.1.3.36). Catalysed by inositol polyphosphate 5-phosphatase INPP5B/F: Ocrl; inositol polyphosphate 5-phosphatase INPP5E: 108556845; synaptojanin: 108565324, 108566438.
* Leukotriene C4 <=> Leukotriene D4. Leukotriene C4 + H2O <=> Leukotriene D4 + L-Glutamate (R09875, EC 3.4.19.14). Catalysed by gamma-glutamyltranspeptidase / glutathione hydrolase / leukotriene-C4 hydrolase: 108558369, 108562739, 108562740, 108568768.
* 2,3-Epoxymenaquinone <=> Menaquinol. 2,3-Epoxymenaquinone + Gla protein + H2O <=> Menaquinol + Gla protein precursor + CO2 + Oxygen (R09991, EC 4.1.1.90). Catalysed by vitamin K-dependent gamma-carboxylase: 108568265.
* 2,3-Epoxymenaquinone <=> Menaquinone. 2,3-Epoxymenaquinone + Dithiothreitol <=> Menaquinone + Oxidized dithiothreitol + H2O (R09992, EC 1.17.4.4). Catalysed by vitamin-K-epoxide reductase (warfarin-sensitive): Vkor.
* Very-long-chain (3R)-3-hydroxyacyl-CoA <=> Very-long-chain 3-oxoacyl-CoA. Very-long-chain (3R)-3-hydroxyacyl-CoA + NADP+ <=> Very-long-chain 3-oxoacyl-CoA + NADPH + H+ (R10826, EC 1.1.1.330). Catalysed by 17beta-estradiol 17-dehydrogenase / very-long-chain 3-oxoacyl-CoA reductase: spidey.
* Very-long-chain (3R)-3-hydroxyacyl-CoA <=> Very-long-chain trans-2,3-dehydroacyl-CoA. Very-long-chain (3R)-3-hydroxyacyl-CoA <=> Very-long-chain trans-2,3-dehydroacyl-CoA + H2O (R10827, EC 4.2.1.134). Catalysed by very-long-chain (3R)-3-hydroxyacyl-CoA dehydratase: Hacd2 (108561128), Hacd1 (108563860).
* 1-Phosphatidyl-1D-myo-inositol 3,5-bisphosphate <=> 1-Phosphatidyl-1D-myo-inositol 5-phosphate. 1-Phosphatidyl-1D-myo-inositol 3,5-bisphosphate + H2O <=> 1-Phosphatidyl-1D-myo-inositol 5-phosphate + Orthophosphate (R10928, EC 3.1.3.95). Catalysed by myotubularin-related protein 1/2: mtm (108557168); myotubularin-related protein 3/4: 108556797; myotubularin-related protein 6/7/8: Mtmr6 (108568061); myotubularin-related protein 14: EDTP (108558935).
* 1-Phosphatidyl-1D-myo-inositol 5-phosphate <=> 1-Phosphatidyl-D-myo-inositol 4,5-bisphosphate. ATP + 1-Phosphatidyl-1D-myo-inositol 5-phosphate <=> ADP + 1-Phosphatidyl-D-myo-inositol 4,5-bisphosphate (R05803, EC 2.7.1.149). Catalysed by 1-phosphatidylinositol-5-phosphate 4-kinase: PIP4K (108566541).
* (S)-2-Aminobutanoate <=> 2-Oxobutanoate. (S)-2-Aminobutanoate + 2-Oxoglutarate <=> 2-Oxobutanoate + L-Glutamate (R10991, EC 2.6.1.42). Catalysed by branched-chain amino acid aminotransferase: Bcat.
* (S)-2-Aminobutanoate <=> 2-Oxobutanoate. L-Alanine + 2-Oxobutanoate <=> Pyruvate + (S)-2-Aminobutanoate (R10992, EC 2.6.1.44). Catalysed by alanine-glyoxylate transaminase / (R)-3-amino-2-methylpropionate-pyruvate transaminase: 108565425.
* (S)-2-Aminobutanoate <=> gamma-L-Glutamyl-L-2-aminobutyrate. ATP + L-Glutamate + (S)-2-Aminobutanoate <=> ADP + Orthophosphate + gamma-L-Glutamyl-L-2-aminobutyrate (R10993, EC 6.3.2.2). Catalysed by glutamate---cysteine ligase catalytic subunit: 108556393; glutamate---cysteine ligase regulatory subunit: Gclm.
* gamma-L-Glutamyl-L-2-aminobutyrate <=> Ophthalmate. ATP + gamma-L-Glutamyl-L-2-aminobutyrate + Glycine <=> ADP + Orthophosphate + Ophthalmate (R10994, EC 6.3.2.3). Catalysed by glutathione synthase: 108565661.
* 1-Phosphatidyl-1D-myo-inositol 3,5-bisphosphate <=> 1-Phosphatidyl-1D-myo-inositol 3-phosphate. 1-Phosphatidyl-1D-myo-inositol 3,5-bisphosphate + H2O <=> 1-Phosphatidyl-1D-myo-inositol 3-phosphate + Orthophosphate (R12124, EC 3.1.3.-). Catalysed by phosphatidylinositol 3,5-bisphosphate 5-phosphatase: FIG4 (108558161).
* Polyprenol <=> Dolichol. Dolichol + NADP+ <=> Polyprenol + NADPH + H+ (R12299, EC 1.3.1.94). Catalysed by 3-oxo-5-alpha-steroid 4-dehydrogenase 3 / polyprenol reductase: 108560909.
* Dolichol <=> Dolichyl phosphate. CTP + Dolichol <=> CDP + Dolichyl phosphate (R01018, EC 2.7.1.108). Catalysed by dolichol kinase: 108569721.
* Dolichal <=> ditrans,polycis-Polyprenal. Dolichal + NADP+ <=> ditrans,polycis-Polyprenal + NADPH + H+ (R13444, EC 1.3.1.94). Catalysed by 3-oxo-5-alpha-steroid 4-dehydrogenase 3 / polyprenol reductase: 108560909.
* C22972 <=> C22966 + Hexadecanoic acid. C22972 + H2O <=> C22966 + Hexadecanoic acid (R12687, EC 3.-.-.-). Catalysed by GPI inositol-deacylase: 108562332.
* C22966 <=> C22967. C22966 + H2O <=> C22967 + Unsaturated fatty acid (R13395, EC 3.1.1.-). Catalysed by post-GPI attachment to proteins factor 3: PGAP3.
* Acyl-[acyl-carrier protein] + Malonyl-[acyl-carrier protein] <=> 3-Oxoacyl-[acyl-carrier protein] + CO2 + Acyl-carrier protein (R02768, EC 2.3.1.179). Catalysed by 3-oxoacyl-[acyl-carrier-protein] synthase II: 108559115.

[Other genes on the map]
* RFeSP (108569303): cytochrome b-c1 complex subunit Rieske, mitochondrial [K00411; EC 7.1.1.8]
* Cyt-c1 (108561503): cytochrome c1, heme protein, mitochondrial [K00413]
* UQCR-C2 (108565061): cytochrome b-c1 complex subunit 2, mitochondrial [K00415]
* UQCR-11 (108557049): cytochrome b-c1 complex subunit 6, mitochondrial [K00416]
* 108559246: cytochrome b-c1 complex subunit 7-like [K00417]
* UQCR-Q (108562224): cytochrome b-c1 complex subunit 8-like [K00418]
* 108568519: cytochrome b-c1 complex subunit 9 [K00419]
* 108559265: uncharacterized protein LOC108559265 [K00420]
* 108569076: cytochrome b-c1 complex subunit 10-like [K00420]
* 108560356: acyl-CoA desaturase-like isoform X1 [K00507; EC 1.14.19.1]
* 108561338: stearoyl-CoA desaturase 5-like [K00507; EC 1.14.19.1]
* 108562598: acyl-CoA Delta(11) desaturase [K00507; EC 1.14.19.1]
* 108564298: acyl-CoA Delta(11) desaturase-like [K00507; EC 1.14.19.1]
* 108564319: acyl-CoA Delta(11) desaturase [K00507; EC 1.14.19.1]
* 108564320: acyl-CoA Delta(11) desaturase [K00507; EC 1.14.19.1]
* 108564667: stearoyl-CoA desaturase 5-like [K00507; EC 1.14.19.1]
* 108565802: (11Z)-hexadec-11-enoyl-CoA conjugase-like [K00507; EC 1.14.19.1]
* 108565803: acyl-CoA Delta(11) desaturase-like [K00507; EC 1.14.19.1]
* 108569014: acyl-CoA Delta(11) desaturase-like [K00507; EC 1.14.19.1]
* Z9desB (108569016): acyl-CoA Delta(11) desaturase-like [K00507; EC 1.14.19.1]
* 108569019: stearoyl-CoA desaturase 5-like [K00507; EC 1.14.19.1]
* 108569768: stearoyl-CoA desaturase 5-like [K00507; EC 1.14.19.1]
* 108565207: D-glucuronyl C5-epimerase [K01793; EC 5.1.3.17]
* 108564758: ATP synthase subunit b, mitochondrial-like [K02127]
* ATPsynB (108565271): ATP synthase subunit b, mitochondrial [K02127]
* ATPsynC (108560441): ATP synthase lipid-binding protein, mitochondrial isoform X1 [K02128]
* ATPsynE (108563897): ATP synthase subunit e, mitochondrial [K02129]
* ATPsynF (108567001): putative ATP synthase subunit f, mitochondrial [K02130]
* ATPsynCF6 (108561892): ATP synthase-coupling factor 6, mitochondrial [K02131]
* blw (108562608): ATP synthase subunit alpha, mitochondrial [K02132]
* ATPsynbeta (108557290): ATP synthase subunit beta, mitochondrial [K02133; EC 7.1.2.2]
* ATPsyndelta (108568698): ATP synthase subunit delta, mitochondrial [K02134]
* sun (108563761): ATP synthase subunit epsilon, mitochondrial isoform X1 [K02135]
* ATPsyngamma (108559204): ATP synthase subunit gamma, mitochondrial [K02136]
* ATPsynO (108569161): ATP synthase subunit O, mitochondrial [K02137]
* ATPsynD (108560649): ATP synthase subunit d, mitochondrial [K02138]
* 108558693: ATP synthase subunit g, mitochondrial-like [K02140]
* ATPsynG (108560076): ATP synthase subunit g, mitochondrial [K02140]
* VhaSFD (108556308): V-type proton ATPase subunit H isoform X1 [K02144]
* 108562512: V-type proton ATPase catalytic subunit [K02145; EC 7.1.2.2]
* VhaAC39-1 (108558614): V-type proton ATPase subunit d [K02146]
* Vha55 (108563306): V-type proton ATPase subunit [K02147]
* Vha44 (108566170): V-type proton ATPase subunit [K02148]
* 108563893: V-type proton ATPase subunit [K02149]
* Vha26 (108567515): V-type proton ATPase subunit E [K02150]
* 108559318: V-type proton ATPase subunit F-like [K02151]
* 108569577: V-type proton ATPase subunit F 1 [K02151]
* Vha13 (108560999): V-type proton ATPase subunit G [K02152]
* 108563882: V-type proton ATPase subunit G-like [K02152]
* 108566710: V-type proton ATPase subunit e-like [K02153]
* Vha100-1 (108560158): V-type proton ATPase 116 kDa subunit a isoform X1 [K02154]
* Vha100-2 (108564133): V-type proton ATPase 116 kDa subunit a [K02154]
* 108567236: V-type proton ATPase 116 kDa subunit a-like [K02154]
* 108567319: V-type proton ATPase 116 kDa subunit a-like [K02154]
* Vha16-1 (108569894): V-type proton ATPase 16 kDa proteolipid subunit [K02155]
* Cox11 (108567535): cytochrome c oxidase assembly protein COX11, mitochondrial [K02258]
* Cox17 (108566892): cytochrome c oxidase copper chaperone [K02260]
* Cox4 (108563345): cytochrome c oxidase subunit 4 isoform 1, mitochondrial-like [K02263]
* 108556291: cytochrome c oxidase subunit 5A, mitochondrial-like [K02264]
* 108563496: cytochrome c oxidase subunit 5A, mitochondrial-like [K02264]
* COX5A (108567106): cytochrome c oxidase subunit 5A, mitochondrial-like [K02264]
* 108557277: cytochrome c oxidase subunit 5B, mitochondrial-like [K02265]
* levy (108568782): cytochrome c oxidase subunit 6A, mitochondrial [K02266]
* COX6B (108562661): cytochrome c oxidase subunit 6b-2 isoform X1 [K02267]
* cype (108558973): cytochrome c oxidase subunit 6C-1 [K02268]
* 108559018: cytochrome c oxidase subunit 7A1, mitochondrial-like [K02270]
* 108563556: cytochrome c oxidase subunit 7A2, mitochondrial-like [K02270]
* Cox7c (108564017): cytochrome c oxidase subunit 7C, mitochondrial [K02272]
* Oscillin (108567157): glucosamine-6-phosphate isomerase isoform X1 [K02564; EC 3.5.99.6]
* 108564782: bifunctional heparan sulfate N-deacetylase/N-sulfotransferase-like isoform X1 [K02577; EC 3.5.1.-, 2.8.2.8]
* 108564783: bifunctional heparan sulfate N-deacetylase/N-sulfotransferase-like [K02577; EC 3.5.1.-, 2.8.2.8]
* 108563904: acetyl-coenzyme [K03372; EC 2.3.1.-]
* 108557155: V-type proton ATPase 21 kDa proteolipid subunit-like [K03661]
* 108557156: V-type proton ATPase 21 kDa proteolipid subunit-like [K03661]
* 108564067: uncharacterized protein LOC108564067 [K03662]
* VhaAC45 (108565004): V-type proton ATPase subunit S1 [K03662]
* ND-18 (108561567): NADH dehydrogenase [ubiquinone] iron-sulfur protein 4, mitochondrial [K03937]
* ND-15 (108556536): NADH dehydrogenase [ubiquinone] iron-sulfur protein 5 [K03938]
* ND-13A (108566006): NADH dehydrogenase [ubiquinone] iron-sulfur protein 6, mitochondrial [K03939]
* 108557158: uncharacterized protein LOC108557158 [K03945]
* 108568238: uncharacterized protein LOC108568238 [K03945]
* ND-B8 (108558490): NADH dehydrogenase [ubiquinone] 1 alpha subcomplex subunit 2 [K03946]
* ND-MLRQ (108568880): cytochrome c oxidase subunit NDUFA4 [K03948]
* ND-13B (108566517): NADH dehydrogenase [ubiquinone] 1 alpha subcomplex subunit 5 [K03949]
* ND-B14 (108558889): NADH dehydrogenase [ubiquinone] 1 alpha subcomplex subunit 6 [K03950]
* 108560718: NADH dehydrogenase [ubiquinone] 1 alpha subcomplex subunit 7-like [K03951]
* ND-19 (108557538): NADH dehydrogenase [ubiquinone] 1 alpha subcomplex subunit 8 [K03952]
* ND-39 (108569215): NADH dehydrogenase [ubiquinone] 1 alpha subcomplex subunit 9, mitochondrial [K03953]
* ND-42 (108565145): NADH dehydrogenase [ubiquinone] 1 alpha subcomplex subunit 10, mitochondrial [K03954]
* ND-ACP (108565449): acyl carrier protein, mitochondrial isoform X1 [K03955]
* ND-B14.7 (108556782): NADH dehydrogenase [ubiquinone] 1 alpha subcomplex subunit 11 [K03956]
* 108566974: NADH dehydrogenase [ubiquinone] 1 beta subcomplex subunit 2, mitochondrial-like [K03958]
* ND-B12 (108566713): NADH dehydrogenase [ubiquinone] 1 beta subcomplex subunit 3 [K03959]
* ND-B15 (108563268): uncharacterized protein LOC108563268 [K03960]
* ND-SGDH (108557088): NADH dehydrogenase [ubiquinone] 1 beta subcomplex subunit 5, mitochondrial [K03961]
* 108566498: NADH dehydrogenase [ubiquinone] 1 beta subcomplex subunit 5, mitochondrial-like [K03961]
* ND-B17 (108560181): uncharacterized protein LOC108560181 [K03962]
* 108559170: NADH dehydrogenase [ubiquinone] 1 beta subcomplex subunit 7-like [K03963]
* 108568322: NADH dehydrogenase [ubiquinone] 1 beta subcomplex subunit 7-like [K03963]
* ND-ASHI (108568118): NADH dehydrogenase [ubiquinone] 1 beta subcomplex subunit 8, mitochondrial [K03964]
* ND-B22 (108563323): NADH dehydrogenase [ubiquinone] 1 beta subcomplex subunit 9 [K03965]
* ND-PDSW (108561253): NADH dehydrogenase [ubiquinone] 1 beta subcomplex subunit 10 [K03966]
* ND-B14.5B (108558305): NADH dehydrogenase [ubiquinone] 1 subunit C2 [K03968]
* GAA1 (108562614): glycosylphosphatidylinositol anchor attachment 1 protein [K05289]
* PIG-K (108561122): putative GPI-anchor transamidase [K05290]
* PIG-S (108558835): GPI transamidase component PIG-S [K05291]
* PIG-T (108568259): GPI transamidase component PIG-T [K05292]
* PIG-U (108567098): phosphatidylinositol glycan anchor biosynthesis class U protein [K05293]
* 108565956: cytochrome c-like [K08738]
* 108569341: cytochrome c [K08738]
* NP15.6 (108568586): NADH dehydrogenase [ubiquinone] 1 beta subcomplex subunit 11, mitochondrial [K11351]
* ND-B17.2 (108568510): probable NADH dehydrogenase [ubiquinone] 1 alpha subcomplex subunit 12 [K11352]
* ND-B16.6 (108563703): NADH dehydrogenase [ubiquinone] 1 alpha subcomplex subunit 13 [K11353]
* 108566752: cytochrome P450 307a1-like [K14939]
* Pfrx (108559003): 6-phosphofructo-2-kinase/fructose-2, 6-bisphosphatase isoform X1 [K19029; EC 2.7.1.105, 3.1.3.46]
* 108556585: aromatic-L-amino-acid decarboxylase-like [K22329; EC 4.1.1.25]
* Tdc2 (108564884): tyrosine decarboxylase [K22329; EC 4.1.1.25]
* 108563136: fumarylacetoacetate hydrolase domain-containing protein 2A isoform X1 [K29029; EC 5.3.2.2]

This pathway is Metabolic pathways - Nicrophorus vespilloides (burying beetle).
KEGG pathway nvl01100

[Modules complete in this genome]
* Serine biosynthesis, glycerate-3P => serine (M00020)
* GABA (gamma-Aminobutyrate) shunt (M00027)
* C10-C20 isoprenoid biosynthesis, non-plant eukaryotes (M00367)
* Methionine degradation (M00035)
* Pyrimidine degradation, uracil => beta-alanine, thymine => 3-aminoisobutanoate (M00046)
* De novo purine biosynthesis, PRPP + glutamine => IMP (M00048)
* Adenine ribonucleotide biosynthesis, IMP => ADP,ATP (M00049)
* Guanine ribonucleotide biosynthesis, IMP => GDP,GTP (M00050)
* Pyrimidine ribonucleotide biosynthesis, UMP => UDP/UTP,CDP/CTP (M00052)
* Inositol phosphate metabolism, PI=> PIP2 => Ins(1,4,5)P3 => Ins(1,3,4,5)P4 (M00130)
* Inositol phosphate metabolism, Ins(1,3,4)P3 => phytate (M00132)
* Polyamine biosynthesis, arginine => ornithine => putrescine (M00134)
* Lysine degradation, lysine => saccharopine => acetoacetyl-CoA (M00032)
* Deoxyribonucleotide biosynthesis, ADP/GDP/CDP/UDP => dATP/dGTP/dCTP/dUTP (M00053)
* Leucine degradation, leucine => acetoacetate + acetyl-CoA (M00036)
* beta-Oxidation, acyl-CoA synthesis (M00086)
* C1-unit interconversion, eukaryotes (M00141)
* N-glycan precursor biosynthesis (M00055)
* Glycosaminoglycan biosynthesis, linkage tetrasaccharide (M00057)
* Glycosaminoglycan biosynthesis, chondroitin sulfate backbone (M00058)
* Glycosaminoglycan biosynthesis, heparan sulfate backbone (M00059)
* Cysteine biosynthesis, homocysteine + serine => cysteine (M00338)
* Tyrosine degradation, tyrosine => homogentisate (M00044)
* NADH dehydrogenase (ubiquinone) Fe-S protein/flavoprotein complex, mitochondria (M00143)
* Succinate dehydrogenase (ubiquinone) (M00148)
* Citrate cycle, first carbon oxidation, oxaloacetate => 2-oxoglutarate (M00010)
* Citrate cycle, second carbon oxidation, 2-oxoglutarate => oxaloacetate (M00011)
* Glycolysis, core module involving three-carbon compounds (M00002)
* Gluconeogenesis, oxaloacetate => fructose-6P (M00003)
* Pentose phosphate pathway (Pentose phosphate cycle) (M00004)
* PRPP biosynthesis, ribose-5P => PRPP (M00005)
* Pentose phosphate pathway, oxidative phase, glucose-6P => ribulose-5P (M00006)
* Glycolysis (Embden-Meyerhof pathway), glucose => pyruvate (M00001)
* Glutathione biosynthesis, glutamate => glutathione (M00118)
* Fatty acid elongation in endoplasmic reticulum (M00415)
* Pentose phosphate pathway, non-oxidative phase, fructose-6P => ribose-5P (M00007)
* Citrate cycle (TCA cycle, Krebs cycle) (M00009)
* Malonate semialdehyde pathway, propanoyl-CoA => acetyl-CoA (M00013)
* Glucuronate pathway (uronate pathway) (M00014)
* Proline biosynthesis, glutamate => proline (M00015)
* Coenzyme A biosynthesis, pantothenate => CoA (M00120)
* C5 isoprenoid biosynthesis, mevalonate pathway (M00095)
* Acylglycerol degradation (M00098)
* Sphingosine biosynthesis (M00099)
* Sphingosine degradation (M00100)
* UDP-Glc biosynthesis, Glc => UDP-Glc (M00549)
* Glycine cleavage system (M00621)
* Galactose degradation, Leloir pathway, galactose => alpha-D-glucose-1P (M00632)
* UDP-Gal biosynthesis, Gal => UDP-Gal (M00554)
* N-glycosylation by oligosaccharyltransferase (M00072)
* N-glycan precursor trimming (M00073)
* Dermatan sulfate degradation (M00076)
* V-type ATPase, eukaryotes (M00160)
* Heparan sulfate degradation (M00078)
* Fatty acid biosynthesis, initiation (M00082)
* Fatty acid biosynthesis, elongation (M00083)
* Pyruvate oxidation, pyruvate => acetyl-CoA (M00307)
* Fatty acid elongation in mitochondria (M00085)
* beta-Oxidation (M00087)
* Triacylglycerol biosynthesis (M00089)
* Phosphatidylcholine (PC) biosynthesis, choline => PC (M00090)
* Phosphatidylethanolamine (PE) biosynthesis, ethanolamine => PE (M00092)
* Ceramide biosynthesis (M00094)
* Tetrahydrobiopterin biosynthesis, GTP => BH4 (M00842)
* Arginine biosynthesis, ornithine => arginine (M00844)
* Glycogen degradation, glycogen => glucose-6P (M00855)
* Glycogen biosynthesis, glucose-1P => glycogen/starch (M00854)
* Lipoic acid biosynthesis, eukaryotes, octanoyl-ACP => dihydrolipoyl-H (M00882)
* Lipoic acid biosynthesis, animals and bacteria, octanoyl-ACP => dihydrolipoyl-H => dihydrolipoyl-E2 (M00883)
* Molybdenum cofactor biosynthesis, GTP => molybdenum cofactor (M00880)
* UDP-GlcNAc biosynthesis, eukaryotes, Fru-6P => UDP-GlcNAc (M00892)
* Pyrimidine deoxyribonucleotide biosynthesis, UDP => dTTP (M00938)
* Proline degradation, proline => glutamate (M00970)
* Proline metabolism (M00972)
* Guanine ribonucleotide degradation, GMP => Urate (M00959)
* Adenine ribonucleotide degradation, AMP => Urate (M00958)
* GDP-L-Fuc biosynthesis, GDP-Man => GDP-L-Fuc (M01016)
* GPI-anchor remodeling (M00983)
* Molting hormone biosynthesis, insects, 2,22,25-trideoxyecdysone => ecdysone => 20-hydroxyecdysone (M01013)
* UDP-GlcNAc biosynthesis, GlcNAc => UDP-GlcNAc (M01003)
* GDP-Man biosynthesis, Man => GDP-Man (M01015)
* Juvenile hormone biosynthesis, insects, farnesyl-PP => juvenile hormone III (M01047)
* GDP-Man biosynthesis, Fru-6P => GDP-Man (M01000)
